A KEGG organism pathway
Organism: Corynebacterium pseudotuberculosis 316 (Prokaryotes > Bacteria > Actinomycetota > Corynebacterium)
Derived from the reference map by orthology, which does not show that the pathway is active here.

[Genes]
* CP316_01370: AMP-binding protein [K01897; EC 6.2.1.3]
* CP316_07835: AMP-binding protein [K01897; EC 6.2.1.3]
* CP316_02865: NUDIX domain-containing protein [K03426; EC 3.6.1.22]
* CP316_02450: NADP-dependent isocitrate dehydrogenase [K00031; EC 1.1.1.42]
* CP316_00985: catalase [K03781; EC 1.11.1.6]
* CP316_03185: superoxide dismutase family protein [K04565; EC 1.15.1.1]
* CP316_10295: superoxide dismutase [K04564; EC 1.15.1.1]

This pathway is Peroxisome - Corynebacterium pseudotuberculosis 316.
KEGG pathway cpg04146
Class: Cellular Processes > Transport and catabolism
